Lactobacillus salivarius strain KLF005 (Tjmoutinho/Lactobacillus): Reactions with no subsystem (part 1 of 2)
Organism: Ligilactobacillus salivarius
279 reactions and 211 genes.

- H2O + N-Acyl-L-aspartate <=> L-Aspartate + Carboxylic acid in the cytosol. N-Acyl-L-aspartate amidohydrolase (EC 3.5.1.15), encoded by 1624__SBML_DOTYSBML_DOT__peg_._930.
- H2O + gly-asp-L <=> Glycine + L-Aspartate in the cytosol. aminopeptidase (EC 3.4.13.18), encoded by 1624__SBML_DOTYSBML_DOT__peg_._1795 or 1624__SBML_DOTYSBML_DOT__peg_._1429.
- H2O + Gly-Phe <=> Glycine + L-Phenylalanine in the cytosol. Gly-Phe aminopeptidase (EC 3.4.11.2), encoded by 1624__SBML_DOTYSBML_DOT__peg_._1795 or 1624__SBML_DOTYSBML_DOT__peg_._1429.
- H2O + L-alanylglycine <=> Glycine + L-Alanine in the cytosol. aminopeptidase (EC 3.4.13.18), encoded by 1624__SBML_DOTYSBML_DOT__peg_._1795 or 1624__SBML_DOTYSBML_DOT__peg_._1429.
- H2O + Gly-Tyr <=> Glycine + L-Tyrosine in the cytosol. Gly-Try aminopeptidase (EC 3.4.11.2), encoded by 1624__SBML_DOTYSBML_DOT__peg_._1795 or 1624__SBML_DOTYSBML_DOT__peg_._1429.
- H2O + Gly-Gln <=> Glycine + L-Glutamine in the cytosol. aminopeptidase (EC 3.4.13.18), encoded by 1624__SBML_DOTYSBML_DOT__peg_._1795 or 1624__SBML_DOTYSBML_DOT__peg_._1429.
- H2O + Gly-Cys <=> Glycine + L-Cysteine in the cytosol. Gly-Cys aminopeptidase (EC 3.4.11.2), encoded by 1624__SBML_DOTYSBML_DOT__peg_._1795 or 1624__SBML_DOTYSBML_DOT__peg_._1429.
- H2O + gly-glu-L <=> L-Glutamate + Glycine in the cytosol. methionyl aminopeptidase, encoded by 1624__SBML_DOTYSBML_DOT__peg_._1795 or 1624__SBML_DOTYSBML_DOT__peg_._1429.
- ATP + L-Glutamate + 10-Formyltetrahydrofolate => ADP + Phosphate + H+ + 10-Formyl-THF-L-glutamate in the cytosol. 10-Formyltetrahydrofolate:L-glutamate ligase (ADP-forming) (EC 6.3.2.12, 6.3.2.17), encoded by 1624__SBML_DOTYSBML_DOT__peg_._1442 and 1624__SBML_DOTYSBML_DOT__peg_._1442.
- H2O + ala-L-glu-L <=> L-Glutamate + L-Alanine in the cytosol. methionyl aminopeptidase, encoded by 1624__SBML_DOTYSBML_DOT__peg_._1795 or 1624__SBML_DOTYSBML_DOT__peg_._1429.
- 2-Oxoglutarate + 4-Hydroxy-L-glutamate <=> L-Glutamate + 4-Hydroxy-2-oxoglutarate in the cytosol. 4-Hydroxy-L-glutamate:2-oxoglutarate aminotransferase (EC 2.6.1.23), encoded by 1624__SBML_DOTYSBML_DOT__peg_._152 or 1624__SBML_DOTYSBML_DOT__peg_._446 or 1624__SBML_DOTYSBML_DOT__peg_._917.
- ATP + L-Glutamate + H+ <=> ADP + L-Glutamyl 1-phosphate in the cytosol. ATP:L-glutamate 1-phosphotransferase (EC 2.7.2.13), encoded by 1624__SBML_DOTYSBML_DOT__peg_._1911.
- 41.2914 ATP + 0.00793966 NAD + 0.00793966 NADP + 0.00793966 CoA + 0.00793966 FAD + 0.00793966 Pyridoxal phosphate + 0.00793966 S-Adenosyl-L-methionine + 0.261005 L-Glutamate + 0.00793966 Heme + 0.00793966 Mn2+ + 0.409331 Glycine + 0.00793966 Zn2+ + 0.267561 L-Alanine + 0.0424026 GTP + 0.323695 L-Lysine + 0.148326 L-Aspartate + 0.00793966 GSH + 0.00793966 Sulfate + 0.193398 L-Arginine + 0.0261242 CTP + 0.261005 L-Glutamine + 0.216753 L-Serine + 0.00793966 TPP + 0.00793966 Cu2+ + 0.113498 L-Methionine + 0.0282247 UTP + 0.00793966 Ca2+ + 0.0544956 L-Tryptophan + 0.176189 L-Phenylalanine + 41.257 H+ + 0.11104 L-Tyrosine + 0.056954 L-Cysteine + 0.00793966 Tetrahydrofolate + 0.00793966 Cl- + 0.34746 L-Leucine + 0.0180917 dATP + 0.00793966 Putrescine + 0.0819482 L-Histidine + 0.161028 L-Proline + 0.148326 L-Asparagine + 0.00793966 Co2+ + 0.307716 L-Valine + 0.186842 L-Threonine + 0.00793966 Calomide + 0.00793966 10-Formyltetrahydrofolate + 0.00793966 K+ + 0.00793966 Riboflavin + 0.00878648 dGTP + 0.00793966 Mg + 0.00793966 Spermidine + 0.270429 L-Isoleucine + 0.00793966 5-Methyltetrahydrofolate + 0.00878648 dCTP + 0.0180917 TTP + 0.00793966 Siroheme + 0.00180606 Bactoprenyl diphosphate + 0.00793966 Fe2+ + 0.00793966 fe3 + 0.00180606 tcam + 0.00793966 ACP + 0.00793966 2-Demethylmenaquinone 8 + 0.00793966 Menaquinone 8 + 0.00858713 phosphatidylethanolamine dioctadecanoyl + 0.00858713 Phosphatidylglycerol dioctadecanoyl + 0.00793966 Ubiquinone-8 + 0.00180606 Peptidoglycan polymer (n subunits) + 0.00180606 glycerol teichoic acid (n=45), linked, unsubstituted + 0.00180606 glycerol teichoic acid (n=45), linked, D-ala substituted + 0.00180606 glycerol teichoic acid (n=45), linked, glucose substituted + 0.00858713 Diisoheptadecanoylphosphatidylethanolamine + 0.00858713 Dianteisoheptadecanoylphosphatidylethanolamine + 0.00858713 Diisoheptadecanoylphosphatidylglycerol + 0.00858713 Dianteisoheptadecanoylphosphatidylglycerol + 0.00180606 Stearoyllipoteichoic acid (n=24), linked, unsubstituted + 0.00180606 Isoheptadecanoyllipoteichoic acid (n=24), linked, unsubstituted + 0.00180606 Anteisoheptadecanoyllipoteichoic acid (n=24), linked, unsubstituted + 0.00180606 Stearoyllipoteichoic acid (n=24), linked, glucose substituted + 0.00180606 Isoheptadecanoyllipoteichoic acid (n=24), linked, glucose substituted + 0.00180606 Anteisoheptadecanoyllipoteichoic acid (n=24), linked, glucose substituted + 0.00180606 Stearoyllipoteichoic acid (n=24), linked, N-acetyl-D-glucosamine + 0.00180606 Isoheptadecanoyllipoteichoic acid (n=24), linked, N-acetyl-D-glucosamine + 0.00180606 Anteisoheptadecanoyllipoteichoic acid (n=24), linked, N-acetyl-D-glucosamine + 0.00180606 Stearoyllipoteichoic acid (n=24), linked, D-alanine substituted + 0.00180606 Isoheptadecanoyllipoteichoic acid (n=24), linked, D-alanine substituted + 0.00180606 Anteisoheptadecanoyllipoteichoic acid (n=24), linked, D-alanine substituted + 0.00858713 Stearoylcardiolipin (B. subtilis) + 0.00858713 Isoheptadecanoylcardiolipin (B. subtilis) + 0.00858713 Anteisoheptadecanoylcardiolipin (B. subtilis) + Protein biosynthesis + DNA replication + RNA transcription => 45.354 H2O + 41.257 ADP + 41.2491 Phosphate + 0.184903 PPi + 0.00793966 Dimethylbenzimidazole + 0.00793966 Cobinamide + Biomass + 0.00793966 apo-ACP + 0.00722423 Peptidoglycan polymer (n-1 subunits) in the cytosol. GramPositiveBiomass auto biomass, no gene assigned.
- Undecaprenyl-diphospho-N-acetylmuramoyl--N-acetylglucosamine-L-ala-D-glu-meso-2-6-diaminopimeloyl-D-ala-D-ala + Peptidoglycan polymer (n-1 subunits) <=> Bactoprenyl diphosphate + Peptidoglycan polymer (n subunits) in the cytosol. Peptidoglycan subunit synthesis, encoded by 1624__SBML_DOTYSBML_DOT__peg_._310 or 1624__SBML_DOTYSBML_DOT__peg_._645.
- Prenol-45n teichoic acid-glucose substituted + Peptidoglycan polymer (n-1 subunits) => H+ + Undecaprenylphosphate + glycerol teichoic acid (n=45), linked, glucose substituted in the cytosol. Teichoic acid (glucose substituted) export (EC 3.6.3.40), no gene assigned.
- Prenol-45n teichoic acid-alanine substituted + Peptidoglycan polymer (n-1 subunits) => H+ + Undecaprenylphosphate + glycerol teichoic acid (n=45), linked, D-ala substituted in the cytosol. Teichoic acid (D-alanine substituted) export (EC 3.6.3.40), no gene assigned.
- Prenol-45n teichoic acid + Peptidoglycan polymer (n-1 subunits) => H+ + Undecaprenylphosphate + glycerol teichoic acid (n=45), linked, unsubstituted in the cytosol. Teichoic acid (unsubstituted) export (EC 3.6.3.40), no gene assigned.
- H2O + ala-L-Thr-L <=> L-Alanine + L-Threonine in the cytosol. methionyl aminopeptidase, encoded by 1624__SBML_DOTYSBML_DOT__peg_._1795 or 1624__SBML_DOTYSBML_DOT__peg_._1429.
- H2O + Ala-Gln <=> L-Alanine + L-Glutamine in the cytosol. aminopeptidase (EC 3.4.13.18), encoded by 1624__SBML_DOTYSBML_DOT__peg_._1795 or 1624__SBML_DOTYSBML_DOT__peg_._1429.
- H2O + ala-L-asp-L <=> L-Alanine + L-Aspartate in the cytosol. aminopeptidase (EC 3.4.13.18), encoded by 1624__SBML_DOTYSBML_DOT__peg_._1795 or 1624__SBML_DOTYSBML_DOT__peg_._1429.
- H2O + Ala-His <=> L-Alanine + L-Histidine in the cytosol. aminopeptidase (EC 3.4.13.18), encoded by 1624__SBML_DOTYSBML_DOT__peg_._1795 or 1624__SBML_DOTYSBML_DOT__peg_._1429.
- H2O + H+ + met-L-ala-L <=> L-Alanine + L-Methionine in the cytosol. methionyl aminopeptidase, encoded by 1624__SBML_DOTYSBML_DOT__peg_._1795 or 1624__SBML_DOTYSBML_DOT__peg_._1429.
- H2O + Gly-Met <=> Glycine + L-Methionine in the cytosol. aminopeptidase (EC 3.4.13.18), encoded by 1624__SBML_DOTYSBML_DOT__peg_._1795 or 1624__SBML_DOTYSBML_DOT__peg_._1429.
- H2O + Gly-Leu <=> Glycine + L-Leucine in the cytosol. Gly-Leu aminopeptidase (EC 3.4.11.2), encoded by 1624__SBML_DOTYSBML_DOT__peg_._1795 or 1624__SBML_DOTYSBML_DOT__peg_._1429.
- H2O + Glycodeoxycholate <=> Glycine + Deoxycholate in the cytosol. Glycodeoxycholate amidohydrolase (EC 3.5.1.24), encoded by 1624__SBML_DOTYSBML_DOT__peg_._1490 or 1624__SBML_DOTYSBML_DOT__peg_._44.
- H2O + gly-asn-L <=> Glycine + L-Asparagine in the cytosol. methionyl aminopeptidase, encoded by 1624__SBML_DOTYSBML_DOT__peg_._1795 or 1624__SBML_DOTYSBML_DOT__peg_._1429.
- H2O + Taurodeoxycholate <=> Taurine + Deoxycholate in the cytosol. Taurodeoxycholate amidohydrolase (EC 3.5.1.24), encoded by 1624__SBML_DOTYSBML_DOT__peg_._1490 or 1624__SBML_DOTYSBML_DOT__peg_._44.
- ATP + L-Tyrosine + L-Cysteine + 1-deoxy-D-xylulose5-phosphate => H2O + CO2 + PPi + AMP + L-Alanine + 2 H+ + 4-Methyl-5--2-phosphoethyl-thiazole + 4-Hydroxy-benzylalcohol in the cytosol. thiazole phosphate synthesis, encoded by 1624__SBML_DOTYSBML_DOT__peg_._530 or 1624__SBML_DOTYSBML_DOT__peg_._609.
- H2O + O-Acylcarnitine <=> Carboxylic acid + H+ + Carnitine in the cytosol. O-Acylcarnitine acylhydrolase (EC 3.1.1.28), encoded by 1624__SBML_DOTYSBML_DOT__peg_._2061.
- H2O + Acyl-CoA <=> CoA + Carboxylic acid + 2 H+ in the cytosol. Acyl-CoA hydrolase (EC 3.1.2.18, 3.1.2.19, 3.1.2.20), encoded by 1624__SBML_DOTYSBML_DOT__peg_._1671.
- H2O + Amide <=> NH3 + Carboxylic acid in the cytosol. rxn07056 (EC 3.5.1.1, 3.5.1.12, 3.5.1.19), encoded by 1624__SBML_DOTYSBML_DOT__peg_._1369 or 1624__SBML_DOTYSBML_DOT__peg_._14 or 1624__SBML_DOTYSBML_DOT__peg_._1878.
- 24 UDP-glucose + Palmitoyllipoteichoic acid (n=24), linked, unsubstituted <=> 24 UDP + Palmitoyllipoteichoic acid (n=24), linked, glucose substituted in the cytosol. palmitoyl-lipoteichoic acid synthesis (n=24), linked, glucose substituted (EC 2.4.1.52), encoded by 1624__SBML_DOTYSBML_DOT__peg_._1362.
- CoA + Myristoyl-ACP <=> Myristoyl-CoA + ACP in the cytosol. [Acyl-carrier-protein] acetyltransferase, encoded by 1624__SBML_DOTYSBML_DOT__peg_._1688.
- CoA + H+ + Octodecanoyl-ACP <=> strcoa + ACP in the cytosol. stearyl-ACP:[acyl-carrier-protein] transferase (EC 2.3.1.3), encoded by 1624__SBML_DOTYSBML_DOT__peg_._1688.
- CoA + 2 H+ + 13-methyl-tetra-decanoyl-ACP <=> fa3coa + ACP in the cytosol. 13-methyl-tetra-decanoyl-ACP:[acyl-carrier-protein] transferase (EC 2.3.1.0), encoded by 1624__SBML_DOTYSBML_DOT__peg_._1688.
- 2-Methylbutyryl-CoA + ACP <=> CoA + H+ + 2-methylbutyryl-ACP in the cytosol. 2-methylbutanoyl-CoA:[acyl-carrier-protein] transferase (EC 2.3.1.0), encoded by 1624__SBML_DOTYSBML_DOT__peg_._1688.
- Malonyl-acyl-carrierprotein- + 2-methylbutyryl-ACP => CO2 + ACP + 4-methyl-3-oxo-hexanoyl-ACP in the cytosol. 4-methyl-3-oxo-hexanoyl-ACP:malonyl-[acyl-carrier-protein] C-acyltransferase (decarboxylating) (EC 2.3.1.0), encoded by (1624__SBML_DOTYSBML_DOT__peg_._1690 or 1624__SBML_DOTYSBML_DOT__peg_._822) and 1624__SBML_DOTYSBML_DOT__peg_._1686.
- Isobutyryl-CoA + ACP <=> CoA + H+ + isobutyryl-ACP in the cytosol. 2-methylpropionyl-CoA:[acyl-carrier-protein] transferase (EC 2.3.1.0), encoded by 1624__SBML_DOTYSBML_DOT__peg_._1688.
- Malonyl-acyl-carrierprotein- + isobutyryl-ACP => CO2 + ACP + 4-methyl-3-oxo-pentanoyl-ACP in the cytosol. 2-methylpropionyl-ACP:malonyl-[acyl-carrier-protein] C-acyltransferase (decarboxylating) (EC 2.3.1.0), encoded by (1624__SBML_DOTYSBML_DOT__peg_._1690 or 1624__SBML_DOTYSBML_DOT__peg_._822) and 1624__SBML_DOTYSBML_DOT__peg_._1686.
- CoA + 2 H+ + 14-methyl-hexa-decanoyl-ACP <=> fa12coa + ACP in the cytosol. 14-methyl-hexa-decanoyl-ACP:[acyl-carrier-protein] transferase (EC 2.3.1.0), encoded by 1624__SBML_DOTYSBML_DOT__peg_._1688.
- Glycerol-3-phosphate + fa12coa => CoA + 1-anteisoheptadecanoyl-sn-glycerol 3-phosphate in the cytosol. anteisoheptadecanoyl-glycerol-3-phosphate O-acyltransferase (EC 2.3.1.15), no gene assigned.
- fa12coa + 1-anteisoheptadecanoyl-sn-glycerol 3-phosphate => CoA + H+ + 1,2-dianteisoheptadecanoyl-sn-glycerol 3-phosphate in the cytosol. anteisoheptadecanoyl-1-acylglycerol-3-phosphate O-acyltransferase (EC 2.3.1.51), no gene assigned.
- ATP + 1,2-Dianteisoheptadecanoyl-sn-glycerol <=> ADP + 1,2-dianteisoheptadecanoyl-sn-glycerol 3-phosphate in the cytosol. anteisoheptadecanoyl-Diacylglycerol kinase (EC 2.7.1.107), encoded by 1624__SBML_DOTYSBML_DOT__peg_._1493.
- CTP + 1,2-dianteisoheptadecanoyl-sn-glycerol 3-phosphate <=> PPi + H+ + CDP-1,2-dianteisoheptadecanoylglycerol in the cytosol. anteisoheptadecanoyl-phosphatidate cytidylyltransferase (EC 2.7.7.41), encoded by 1624__SBML_DOTYSBML_DOT__peg_._266.
- Glycerol-3-phosphate + CDP-1,2-dianteisoheptadecanoylglycerol <=> CMP + Dianteisoheptadecanoylphosphatidylglycerophosphate in the cytosol. anteisoheptadecanoyl-CDPdiacylglycerol:sn-glycerol-3-phosphate 3-phosphatidyltransferase (EC 2.7.8.5), encoded by 1624__SBML_DOTYSBML_DOT__peg_._2049.
- H2O + Dianteisoheptadecanoylphosphatidylglycerophosphate => Phosphate + H+ + Dianteisoheptadecanoylphosphatidylglycerol in the cytosol. anteisoheptadecanoyl-Phosphatidylglycerophosphate phosphohydrolase (EC 3.1.3.27), no gene assigned.
- 2 Dianteisoheptadecanoylphosphatidylglycerol => Glycerol + Anteisoheptadecanoylcardiolipin (B. subtilis) in the cytosol. anteisoheptadecanoyl-cardiolipin synthase, no gene assigned.
- H2O + Glycerophosphoglycerol <=> H+ + Glycerol-3-phosphate + Glycerol in the cytosol. Glycerophosphodiester phosphodiesterase (Glycerophosphoglycerol) (EC 3.1.4.46), encoded by 1624__SBML_DOTYSBML_DOT__peg_._1564 or 1624__SBML_DOTYSBML_DOT__peg_._1651.
- Glycerol-3-phosphate + CDP-1,2-diisopentadecanoylglycerol <=> CMP + Diisopentadecanoylphosphatidylglycerophosphate in the cytosol. isopentadecanoyl-CDPdiacylglycerol:sn-glycerol-3-phosphate 3-phosphatidyltransferase (EC 2.7.8.5), encoded by 1624__SBML_DOTYSBML_DOT__peg_._2049.
- Glycerol-3-phosphate + CDP-1,2-dianteisopentadecanoylglycerol <=> CMP + Dianteisopentadecanoylphosphatidylglycerophosphate in the cytosol. anteisopentadecanoyl-CDPdiacylglycerol:sn-glycerol-3-phosphate 3-phosphatidyltransferase (EC 2.7.8.5), encoded by 1624__SBML_DOTYSBML_DOT__peg_._2049.
- Glycerol-3-phosphate + CDP-1,2-dihexadecanoylglycerol <=> CMP + Phosphatidylglycerophosphate dihexadecanoyl in the cytosol. Phosphatidylglycerol synthase (n-C16:0) (EC 2.7.8.5), encoded by 1624__SBML_DOTYSBML_DOT__peg_._2049.
- Glycerol-3-phosphate + CDP-1,2-dioctadec-11-enoylglycerol <=> CMP + Phosphatidylglycerophosphate dioctadec-11-enoyl in the cytosol. Phosphatidylglycerol synthase (n-C18:1) (EC 2.7.8.5), encoded by 1624__SBML_DOTYSBML_DOT__peg_._2049.
- Glycerol-3-phosphate + CDP-1,2-diisohexadecanoylglycerol <=> CMP + Diisohexadecanoylphosphatidylglycerophosphate in the cytosol. isohexadecanoyl-CDPdiacylglycerol:sn-glycerol-3-phosphate 3-phosphatidyltransferase (EC 2.7.8.5), encoded by 1624__SBML_DOTYSBML_DOT__peg_._2049.
- Glycerol-3-phosphate + Menaquinone 8 => Glycerone-phosphate + Menaquinol 8 in the cytosol. glycerol-3-phosphate dehydrogenase (menaquinone-8) (EC 1.1.99.5), encoded by 1624__SBML_DOTYSBML_DOT__peg_._2136.
- H2O + Glycerone-phosphate => Phosphate + Glycerone in the cytosol. Glycerone phosphate phosphohydrolase (alkaline optimum) (EC 3.1.3.1, 3.1.3.2), encoded by 1624__SBML_DOTYSBML_DOT__peg_._57.
- Glycerol-3-phosphate + CDP-1,2-dioctadecanoylglycerol <=> CMP + Phosphatidylglycerophosphate dioctadecanoyl in the cytosol. Phosphatidylglycerol synthase (n-C18:0) (EC 2.7.8.5), encoded by 1624__SBML_DOTYSBML_DOT__peg_._2049.
- Glycerol-3-phosphate + CDP-1,2-ditetradec-7-enoylglycerol <=> CMP + Phosphatidylglycerophosphate ditetradec-7-enoyl in the cytosol. Phosphatidylglycerol synthase (n-C14:1) (EC 2.7.8.5), encoded by 1624__SBML_DOTYSBML_DOT__peg_._2049.
- Glycerol-3-phosphate + CDP-1,2-ditetradecanoylglycerol <=> CMP + Phosphatidylglycerophosphate ditetradecanoyl in the cytosol. Phosphatidylglycerol synthase (n-C14:0) (EC 2.7.8.5), encoded by 1624__SBML_DOTYSBML_DOT__peg_._2049.
- Glycerol-3-phosphate + CDP-1,2-diisoheptadecanoylglycerol <=> CMP + Diisoheptadecanoylphosphatidylglycerophosphate in the cytosol. isoheptadecanoyl-CDPdiacylglycerol:sn-glycerol-3-phosphate 3-phosphatidyltransferase (EC 2.7.8.5), encoded by 1624__SBML_DOTYSBML_DOT__peg_._2049.
- H2O + Diisoheptadecanoylphosphatidylglycerophosphate => Phosphate + H+ + Diisoheptadecanoylphosphatidylglycerol in the cytosol. isoheptadecanoyl-Phosphatidylglycerophosphate phosphohydrolase (EC 3.1.3.27), no gene assigned.
- 2 Diisoheptadecanoylphosphatidylglycerol => Glycerol + Isoheptadecanoylcardiolipin (B. subtilis) in the cytosol. isoheptadecanoyl-cardiolipin synthase, no gene assigned.
- Glycerol-3-phosphate + CDP-1,2-diisotetradecanoylglycerol <=> CMP + Diisotetradecanoylphosphatidylglycerophosphate in the cytosol. isotetradecanoyl-CDPdiacylglycerol:sn-glycerol-3-phosphate 3-phosphatidyltransferase (EC 2.7.8.5), encoded by 1624__SBML_DOTYSBML_DOT__peg_._2049.
- Glycerol-3-phosphate + CDP-1,2-didodecanoylglycerol <=> CMP + Phosphatidylglycerophosphate didodecanoyl in the cytosol. Phosphatidylglycerol synthase (n-C12:0) (EC 2.7.8.5), encoded by 1624__SBML_DOTYSBML_DOT__peg_._2049.
- Glycerol-3-phosphate + CDP-1,2-dihexadec-9-enoylglycerol <=> CMP + Phosphatidylglycerophosphate dihexadec-9-enoyl in the cytosol. Phosphatidylglycerol synthase (n-C16:1) (EC 2.7.8.5), encoded by 1624__SBML_DOTYSBML_DOT__peg_._2049.
- 2 H+ + Glycerol-3-phosphate + ocdca => H2O + 2-octadecanoyl-sn-glycerol 3-phosphate in the cytosol. Lysophospholipase L2 (2-acylglycerophosphotidate, n-C18:0) (EC 3.1.1.5), no gene assigned.
- H+ + ocdca + 2-octadecanoyl-sn-glycerol 3-phosphate => H2O + 1,2-dioctadecanoyl-sn-glycerol 3-phosphate in the cytosol. Phospholipase A1 (phosphatidate, n-C18:0) (periplasm) (EC 3.1.1.32), no gene assigned.
- CTP + 1,2-dioctadecanoyl-sn-glycerol 3-phosphate <=> PPi + H+ + CDP-1,2-dioctadecanoylglycerol in the cytosol. CDP-diacylglycerol synthetase (n-C18:0) (EC 2.7.7.41), encoded by 1624__SBML_DOTYSBML_DOT__peg_._266.
- ATP + 1,2-Diacyl-sn-glycerol dioctadecanoyl <=> ADP + 1,2-dioctadecanoyl-sn-glycerol 3-phosphate in the cytosol. diacylglycerol kinase (n-C18:0) (EC 2.7.1.107), encoded by 1624__SBML_DOTYSBML_DOT__peg_._1493.
- Glycerol-3-phosphate + fa11coa => CoA + 1-isoheptadecanoyl-sn-glycerol 3-phosphate in the cytosol. isoheptadecanoyl-glycerol-3-phosphate O-acyltransferase (EC 2.3.1.15), no gene assigned.
- fa11coa + 1-isoheptadecanoyl-sn-glycerol 3-phosphate => CoA + H+ + 1,2-diisoheptadecanoyl-sn-glycerol 3-phosphate in the cytosol. isoheptadecanoyl-1-acylglycerol-3-phosphate O-acyltransferase (EC 2.3.1.51), no gene assigned.
- ATP + 1,2-Diisoheptadecanoyl-sn-glycerol <=> ADP + 1,2-diisoheptadecanoyl-sn-glycerol 3-phosphate in the cytosol. isoheptadecanoyl-Diacylglycerol kinase (EC 2.7.1.107), encoded by 1624__SBML_DOTYSBML_DOT__peg_._1493.
- CTP + 1,2-diisoheptadecanoyl-sn-glycerol 3-phosphate <=> PPi + H+ + CDP-1,2-diisoheptadecanoylglycerol in the cytosol. isoheptadecanoyl-phosphatidate cytidylyltransferase (EC 2.7.7.41), encoded by 1624__SBML_DOTYSBML_DOT__peg_._266.
- L-Serine + CDP-1,2-diisoheptadecanoylglycerol => CMP + 2 H+ + Diisoheptadecanoylphosphatidylserine in the cytosol. isoheptadecanoyl-CDPdiacylglycerol-serine O-phosphatidyltransferase (EC 2.7.8.8), no gene assigned.
- 2 H+ + Diisoheptadecanoylphosphatidylserine => CO2 + Diisoheptadecanoylphosphatidylethanolamine in the cytosol. isoheptadecanoyl-phosphatidylserine decarboxylase (EC 4.1.1.65), no gene assigned.
- L-Serine + CDP-1,2-dianteisoheptadecanoylglycerol => CMP + 2 H+ + Dianteisoheptadecanoylphosphatidylserine in the cytosol. anteisoheptadecanoyl-CDPdiacylglycerol-serine O-phosphatidyltransferase (EC 2.7.8.8), no gene assigned.
- 2 H+ + Dianteisoheptadecanoylphosphatidylserine => CO2 + Dianteisoheptadecanoylphosphatidylethanolamine in the cytosol. anteisoheptadecanoyl-phosphatidylserine decarboxylase (EC 4.1.1.65), no gene assigned.
- CoA + 2 H+ + 12-methyl-tetra-decanoyl-ACP <=> fa4coa + ACP in the cytosol. 12-methyl-tetra-decanoyl-ACP:[acyl-carrier-protein] transferase (EC 2.3.1.0), encoded by 1624__SBML_DOTYSBML_DOT__peg_._1688.
- CoA + 2 H+ + 12-methyl-tridecanoyl-ACP <=> fa1coa + ACP in the cytosol. 12-methyl-tridecanoyl-ACP:[acyl-carrier-protein] transferase (EC 2.3.1.0), encoded by 1624__SBML_DOTYSBML_DOT__peg_._1688.
- CoA + 2 H+ + 15-methyl-hexa-decanoyl-ACP <=> fa11coa + ACP in the cytosol. 15-methyl-hexa-decanoyl-ACP:[acyl-carrier-protein] transferase (EC 2.3.1.0), encoded by 1624__SBML_DOTYSBML_DOT__peg_._1688.
- CoA + 2 H+ + 14-methyl-pentadecanoyl-ACP <=> fa6coa + ACP in the cytosol. 14-methyl-pentadecanoyl-ACP:[acyl-carrier-protein] transferase (EC 2.3.1.0), encoded by 1624__SBML_DOTYSBML_DOT__peg_._1688.
- Isovaleryl-CoA + ACP <=> CoA + H+ + isovaleryl-ACP in the cytosol. 3-methylbutanoyl-CoA:[acyl-carrier-protein] transferase (EC 2.3.1.0), encoded by 1624__SBML_DOTYSBML_DOT__peg_._1688.
- Malonyl-acyl-carrierprotein- + isovaleryl-ACP => CO2 + ACP + 5-methyl-3-oxo-hexanoyl-ACP in the cytosol. 3-methylbutanoyl-ACP:malonyl-[acyl-carrier-protein] C-acyltransferase (decarboxylating) (EC 2.3.1.0), encoded by (1624__SBML_DOTYSBML_DOT__peg_._1690 or 1624__SBML_DOTYSBML_DOT__peg_._822) and 1624__SBML_DOTYSBML_DOT__peg_._1686.
- NADPH + H+ + 5-methyl-3-oxo-hexanoyl-ACP => NADP + 5-methyl-3-hydroxy-hexanoyl-ACP in the cytosol. 5-methyl-3-oxo-hexanoyl-ACP:NADP+ oxidoreductase (EC 1.1.1.0), no gene assigned.
- 5-methyl-3-hydroxy-hexanoyl-ACP => H2O + 5-methyl-trans-hex-2-enoyl-ACP in the cytosol. 5-methyl-3-hydroxy-hexanoyl-ACP hydro-lyase (EC 4.2.1.0), no gene assigned.
- NADH + H+ + 5-methyl-trans-hex-2-enoyl-ACP => NAD + 5-methyl-hexanoyl-ACP in the cytosol. 5-methyl-trans-hex-2-enoyl-ACP:NAD+ oxidoreductase (A-specific) (EC 1.3.1.0), encoded by 1624__SBML_DOTYSBML_DOT__peg_._1680.
- Malonyl-acyl-carrierprotein- + 5-methyl-hexanoyl-ACP => CO2 + ACP + 7-methyl-3-oxo-octanoyl-ACP in the cytosol. 5-methyl-hexanoyl-ACP:malonyl-[acyl-carrier-protein] C-acyltransferase (decarboxylating) (EC 2.3.1.0), encoded by (1624__SBML_DOTYSBML_DOT__peg_._1690 or 1624__SBML_DOTYSBML_DOT__peg_._822) and 1624__SBML_DOTYSBML_DOT__peg_._1686.
- NADPH + H+ + 7-methyl-3-oxo-octanoyl-ACP => NADP + 7-methyl-3-hydroxy-octanoyl-ACP in the cytosol. 7-methyl-3-oxo-octanoyl-ACP:NADP+ oxidoreductase (EC 1.1.1.0), no gene assigned.
- 7-methyl-3-hydroxy-octanoyl-ACP => H2O + 7-methyl-trans-oct-2-enoyl-ACP in the cytosol. 7-methyl-3-hydroxy-octanoyl-ACP hydro-lyase (EC 4.2.1.0), no gene assigned.
- NADH + H+ + 7-methyl-trans-oct-2-enoyl-ACP => NAD + 7-methyl-octanoyl-ACP in the cytosol. 7-methyl-trans-oct-2-enoyl-ACP:NAD+ oxidoreductase (A-specific) (EC 1.3.1.0), encoded by 1624__SBML_DOTYSBML_DOT__peg_._1680.
- Malonyl-acyl-carrierprotein- + 7-methyl-octanoyl-ACP => CO2 + ACP + 9-methyl-3-oxo-decanoyl-ACP in the cytosol. 7-methyl-octanoyl-ACP:malonyl-[acyl-carrier-protein] C-acyltransferase (decarboxylating) (EC 2.3.1.0), encoded by (1624__SBML_DOTYSBML_DOT__peg_._1690 or 1624__SBML_DOTYSBML_DOT__peg_._822) and 1624__SBML_DOTYSBML_DOT__peg_._1686.
- NADPH + H+ + 9-methyl-3-oxo-decanoyl-ACP => NADP + 9-methyl-3-hydroxy-decanoyl-ACP in the cytosol. 9-methyl-3-oxo-decanoyl-ACP:NADP+ oxidoreductase (EC 1.1.1.0), no gene assigned.
- 9-methyl-3-hydroxy-decanoyl-ACP => H2O + 9-methyl-trans-dec-2-enoyl-ACP in the cytosol. 9-methyl-3-hydroxy-decanoyl-ACP hydro-lyase (EC 4.2.1.0), no gene assigned.
- NADH + H+ + 9-methyl-trans-dec-2-enoyl-ACP => NAD + 9-methyl-decanoyl-ACP in the cytosol. 9-methyl-trans-dec-2-enoyl-ACP:NAD+ oxidoreductase (A-specific) (EC 1.3.1.0), encoded by 1624__SBML_DOTYSBML_DOT__peg_._1680.
- Malonyl-acyl-carrierprotein- + 9-methyl-decanoyl-ACP => CO2 + ACP + 11-methyl-3-oxo-dodecanoyl-ACP in the cytosol. 9-methyl-decanoyl-ACP:malonyl-[acyl-carrier-protein] C-acyltransferase (decarboxylating) (EC 2.3.1.0), encoded by (1624__SBML_DOTYSBML_DOT__peg_._1690 or 1624__SBML_DOTYSBML_DOT__peg_._822) and 1624__SBML_DOTYSBML_DOT__peg_._1686.
- NADPH + H+ + 11-methyl-3-oxo-dodecanoyl-ACP => NADP + 11-methyl-3-hydroxy-dodecanoyl-ACP in the cytosol. 11-methyl-3-oxo-dodecanoyl-ACP:NADP+ oxidoreductase (EC 1.1.1.0), no gene assigned.
- 11-methyl-3-hydroxy-dodecanoyl-ACP => H2O + 11-methyl-trans-dodec-2-enoyl-ACP in the cytosol. 11-methyl-3-hydroxy-dodecanoyl-ACP hydro-lyase (EC 4.2.1.0), no gene assigned.
- NADH + H+ + 11-methyl-trans-dodec-2-enoyl-ACP => NAD + 11-methyl-dodecanoyl-ACP in the cytosol. 11-methyl-trans-dodec-2-enoyl-ACP:NAD+ oxidoreductase (A-specific) (EC 1.3.1.0), encoded by 1624__SBML_DOTYSBML_DOT__peg_._1680.
- Malonyl-acyl-carrierprotein- + 11-methyl-dodecanoyl-ACP => CO2 + ACP + 13-methyl-3-oxo-tetra-decanoyl-ACP in the cytosol. 11-methyl-dodecanoyl-ACP:malonyl-[acyl-carrier-protein] C-acyltransferase (decarboxylating) (EC 2.3.1.0), encoded by (1624__SBML_DOTYSBML_DOT__peg_._1690 or 1624__SBML_DOTYSBML_DOT__peg_._822) and 1624__SBML_DOTYSBML_DOT__peg_._1686.
- NADPH + H+ + 13-methyl-3-oxo-tetra-decanoyl-ACP => NADP + 13-methyl-3-hydroxy-tetra-decanoyl-ACP in the cytosol. 13-methyl-3-oxo-tetra-decanoyl-ACP:NADP+ oxidoreductase (EC 1.1.1.0), no gene assigned.
- 13-methyl-3-hydroxy-tetra-decanoyl-ACP => H2O + 13-methyl-trans-tetra-dec-2-enoyl-ACP in the cytosol. 13-methyl-3-hydroxy-tetra-decanoyl-ACP hydro-lyase (EC 4.2.1.0), no gene assigned.
- NADH + H+ + 13-methyl-trans-tetra-dec-2-enoyl-ACP => NAD + 13-methyl-tetra-decanoyl-ACP in the cytosol. 13-methyl-trans-tetra-dec-2-enoyl-ACP:NAD+ oxidoreductase (A-specific) (EC 1.3.1.0), encoded by 1624__SBML_DOTYSBML_DOT__peg_._1680.
- Malonyl-acyl-carrierprotein- + 13-methyl-tetra-decanoyl-ACP => CO2 + ACP + 15-methyl-3-oxo-hexa-decanoyl-ACP in the cytosol. 13-methyl-tetra-decanoyl-ACP:malonyl-[acyl-carrier-protein] C-acyltransferase (decarboxylating) (EC 2.3.1.0), encoded by (1624__SBML_DOTYSBML_DOT__peg_._1690 or 1624__SBML_DOTYSBML_DOT__peg_._822) and 1624__SBML_DOTYSBML_DOT__peg_._1686.
- NADPH + H+ + 15-methyl-3-oxo-hexa-decanoyl-ACP => NADP + 15-methyl-3-hydroxy-hexa-decanoyl-ACP in the cytosol. 15-methyl-3-oxo-hexa-decanoyl-ACP:NADP+ oxidoreductase (EC 1.1.1.0), no gene assigned.
- 15-methyl-3-hydroxy-hexa-decanoyl-ACP => H2O + 15-methyl-trans-hexa-dec-2-enoyl-ACP in the cytosol. 15-methyl-3-hydroxy-hexa-decanoyl-ACP hydro-lyase (EC 4.2.1.0), no gene assigned.
- NADH + H+ + 15-methyl-trans-hexa-dec-2-enoyl-ACP => NAD + 15-methyl-hexa-decanoyl-ACP in the cytosol. 15-methyl-trans-hexa-dec-2-enoyl-ACP:NAD+ oxidoreductase (A-specific) (EC 1.3.1.0), encoded by 1624__SBML_DOTYSBML_DOT__peg_._1680.
- NADPH + H+ + 4-methyl-3-oxo-hexanoyl-ACP => NADP + 4-methyl-3-hydroxy-hexanoyl-ACP in the cytosol. 4-methyl-3-oxo-hexanoyl-ACP:NADP+ oxidoreductase (EC 1.1.1.0), no gene assigned.
- 4-methyl-3-hydroxy-hexanoyl-ACP => H2O + 4-methyl-trans-hex-2-enoyl-ACP in the cytosol. 4-methyl-3-hydroxy-hexanoyl-ACP hydro-lyase (EC 4.2.1.0), no gene assigned.
- NADH + H+ + 4-methyl-trans-hex-2-enoyl-ACP => NAD + 4-methyl-hexanoyl-ACP in the cytosol. 4-methyl-trans-hex-2-enoyl-ACP:NAD+ oxidoreductase (A-specific) (EC 1.3.1.0), encoded by 1624__SBML_DOTYSBML_DOT__peg_._1680.
- Malonyl-acyl-carrierprotein- + 4-methyl-hexanoyl-ACP => CO2 + ACP + 6-methyl-3-oxo-octanoyl-ACP in the cytosol. 4-methyl-hexanoyl-ACP:malonyl-[acyl-carrier-protein] C-acyltransferase (decarboxylating) (EC 2.3.1.0), encoded by (1624__SBML_DOTYSBML_DOT__peg_._1690 or 1624__SBML_DOTYSBML_DOT__peg_._822) and 1624__SBML_DOTYSBML_DOT__peg_._1686.
- NADPH + H+ + 6-methyl-3-oxo-octanoyl-ACP => NADP + 6-methyl-3-hydroxy-octanoyl-ACP in the cytosol. 6-methyl-3-oxo-octanoyl-ACP:NADP+ oxidoreductase (EC 1.1.1.0), no gene assigned.
- 6-methyl-3-hydroxy-octanoyl-ACP => H2O + 6-methyl-trans-oct-2-enoyl-ACP in the cytosol. 6-methyl-3-hydroxy-octanoyl-ACP hydro-lyase (EC 4.2.1.0), no gene assigned.
- NADH + H+ + 6-methyl-trans-oct-2-enoyl-ACP => NAD + 6-methyl-octanoyl-ACP in the cytosol. 6-methyl-trans-oct-2-enoyl-ACP:NAD+ oxidoreductase (A-specific) (EC 1.3.1.0), encoded by 1624__SBML_DOTYSBML_DOT__peg_._1680.
- Malonyl-acyl-carrierprotein- + 6-methyl-octanoyl-ACP => CO2 + ACP + 8-methyl-3-oxo-decanoyl-ACP in the cytosol. 6-methyl-octanoyl-ACP:malonyl-[acyl-carrier-protein] C-acyltransferase (decarboxylating) (EC 2.3.1.0), encoded by (1624__SBML_DOTYSBML_DOT__peg_._1690 or 1624__SBML_DOTYSBML_DOT__peg_._822) and 1624__SBML_DOTYSBML_DOT__peg_._1686.
- NADPH + H+ + 8-methyl-3-oxo-decanoyl-ACP => NADP + 8-methyl-3-hydroxy-decanoyl-ACP in the cytosol. 8-methyl-3-oxo-decanoyl-ACP:NADP+ oxidoreductase (EC 1.1.1.0), no gene assigned.
- 8-methyl-3-hydroxy-decanoyl-ACP => H2O + 8-methyl-trans-dec-2-enoyl-ACP in the cytosol. 8-methyl-3-hydroxy-decanoyl-ACP hydro-lyase (EC 4.2.1.0), no gene assigned.
- NADH + H+ + 8-methyl-trans-dec-2-enoyl-ACP => NAD + 8-methyl-decanoyl-ACP in the cytosol. 8-methyl-trans-dec-2-enoyl-ACP:NAD+ oxidoreductase (A-specific) (EC 1.3.1.0), encoded by 1624__SBML_DOTYSBML_DOT__peg_._1680.
- Malonyl-acyl-carrierprotein- + 8-methyl-decanoyl-ACP => CO2 + ACP + 10-methyl-3-oxo-dodecanoyl-ACP in the cytosol. 8-methyl-decanoyl-ACP:malonyl-[acyl-carrier-protein] C-acyltransferase (decarboxylating) (EC 2.3.1.0), encoded by (1624__SBML_DOTYSBML_DOT__peg_._1690 or 1624__SBML_DOTYSBML_DOT__peg_._822) and 1624__SBML_DOTYSBML_DOT__peg_._1686.
- NADPH + H+ + 10-methyl-3-oxo-dodecanoyl-ACP => NADP + 10-methyl-3-hydroxy-dodecanoyl-ACP in the cytosol. 10-methyl-3-oxo-dodecanoyl-ACP:NADP+ oxidoreductase (EC 1.1.1.0), no gene assigned.
- 10-methyl-3-hydroxy-dodecanoyl-ACP => H2O + 10-methyl-trans-dodec-2-enoyl-ACP in the cytosol. 10-methyl-3-hydroxy-dodecanoyl-ACP hydro-lyase (EC 4.2.1.0), no gene assigned.
- NADH + H+ + 10-methyl-trans-dodec-2-enoyl-ACP => NAD + 10-methyl-dodecanoyl-ACP in the cytosol. 10-methyl-trans-dodec-2-enoyl-ACP:NAD+ oxidoreductase (A-specific) (EC 1.3.1.0), encoded by 1624__SBML_DOTYSBML_DOT__peg_._1680.
- Malonyl-acyl-carrierprotein- + 10-methyl-dodecanoyl-ACP => CO2 + ACP + 12-methyl-3-oxo-tetra-decanoyl-ACP in the cytosol. 10-methyl-dodecanoyl-ACP:malonyl-[acyl-carrier-protein] C-acyltransferase (decarboxylating) (EC 2.3.1.0), encoded by (1624__SBML_DOTYSBML_DOT__peg_._1690 or 1624__SBML_DOTYSBML_DOT__peg_._822) and 1624__SBML_DOTYSBML_DOT__peg_._1686.
- NADPH + H+ + 12-methyl-3-oxo-tetra-decanoyl-ACP => NADP + 12-methyl-3-hydroxy-tetra-decanoyl-ACP in the cytosol. 12-methyl-3-oxo-tetra-decanoyl-ACP:NADP+ oxidoreductase (EC 1.1.1.0), no gene assigned.
- 12-methyl-3-hydroxy-tetra-decanoyl-ACP => H2O + 12-methyl-trans-tetra-dec-2-enoyl-ACP in the cytosol. 12-methyl-3-hydroxy-tetra-decanoyl-ACP hydro-lyase (EC 4.2.1.0), no gene assigned.
- NADH + H+ + 12-methyl-trans-tetra-dec-2-enoyl-ACP => NAD + 12-methyl-tetra-decanoyl-ACP in the cytosol. 12-methyl-trans-tetra-dec-2-enoyl-ACP:NAD+ oxidoreductase (A-specific) (EC 1.3.1.0), encoded by 1624__SBML_DOTYSBML_DOT__peg_._1680.
- Malonyl-acyl-carrierprotein- + 12-methyl-tetra-decanoyl-ACP => CO2 + ACP + 14-methyl-3-oxo-hexa-decanoyl-ACP in the cytosol. 12-methyl-tetra-decanoyl-ACP:malonyl-[acyl-carrier-protein] C-acyltransferase (decarboxylating) (EC 2.3.1.0), encoded by (1624__SBML_DOTYSBML_DOT__peg_._1690 or 1624__SBML_DOTYSBML_DOT__peg_._822) and 1624__SBML_DOTYSBML_DOT__peg_._1686.
- NADPH + H+ + 14-methyl-3-oxo-hexa-decanoyl-ACP => NADP + 14-methyl-3-hydroxy-hexa-decanoyl-ACP in the cytosol. 14-methyl-3-oxo-hexa-decanoyl-ACP:NADP+ oxidoreductase (EC 1.1.1.0), no gene assigned.
- 14-methyl-3-hydroxy-hexa-decanoyl-ACP => H2O + 14-methyl-trans-hexa-dec-2-enoyl-ACP in the cytosol. 14-methyl-3-hydroxy-hexa-decanoyl-ACP hydro-lyase (EC 4.2.1.0), no gene assigned.
- NADH + H+ + 14-methyl-trans-hexa-dec-2-enoyl-ACP => NAD + 14-methyl-hexa-decanoyl-ACP in the cytosol. 14-methyl-trans-hexa-dec-2-enoyl-ACP:NAD+ oxidoreductase (A-specific) (EC 1.3.1.0), encoded by 1624__SBML_DOTYSBML_DOT__peg_._1680.
- => DNA replication in the cytosol. DNA replication, encoded by (1624__SBML_DOTYSBML_DOT__peg_._1018 or 1624__SBML_DOTYSBML_DOT__peg_._368) and (1624__SBML_DOTYSBML_DOT__peg_._1504 or 1624__SBML_DOTYSBML_DOT__peg_._167 or 1624__SBML_DOTYSBML_DOT__peg_._352) and 1624__SBML_DOTYSBML_DOT__peg_._1020 and 1624__SBML_DOTYSBML_DOT__peg_._1021 and 1624__SBML_DOTYSBML_DOT__peg_._1024 and 1624__SBML_DOTYSBML_DOT__peg_._1025 and 1624__SBML_DOTYSBML_DOT__peg_._1330 and 1624__SBML_DOTYSBML_DOT__peg_._1337 and 1624__SBML_DOTYSBML_DOT__peg_._1754 and 1624__SBML_DOTYSBML_DOT__peg_._1807 and 1624__SBML_DOTYSBML_DOT__peg_._1812 and 1624__SBML_DOTYSBML_DOT__peg_._1956 and 1624__SBML_DOTYSBML_DOT__peg_._1970 and 1624__SBML_DOTYSBML_DOT__peg_._303 and 1624__SBML_DOTYSBML_DOT__peg_._304 and 1624__SBML_DOTYSBML_DOT__peg_._453 and 1624__SBML_DOTYSBML_DOT__peg_._535 and 1624__SBML_DOTYSBML_DOT__peg_._541 and 1624__SBML_DOTYSBML_DOT__peg_._542.
- Succinylbenzoyl-CoA <=> CoA + 1-4-Dihydroxy-2-naphthoate in the cytosol. O-Succinylbenzoyl-CoA 1,4-dihydroxy-2-naphthoate-lyase (EC 4.1.3.36), encoded by 1624__SBML_DOTYSBML_DOT__peg_._1040.
- ATP + H+ + ribose-5-phosphate <=> ADP + Ribose 1,5-bisphosphate in the cytosol. ATP:D-ribose-5-phosphate 1-phosphotransferase (EC 2.7.1.18), encoded by 1624__SBML_DOTYSBML_DOT__peg_._289.
- 24 UDP-glucose + Isopentadecanoyllipoteichoic acid (n=24), linked, unsubstituted <=> 24 UDP + Isopentadecanoyllipoteichoic acid (n=24), linked, glucose substituted in the cytosol. isopentadecanoyl-lipoteichoic acid synthesis (n=24), linked, glucose substituted (EC 2.4.1.52), encoded by 1624__SBML_DOTYSBML_DOT__peg_._1362.
- CMP-N-acetylneuraminate + GT1a <=> CMP + H+ + GQ1 in the cytosol. rxn03463 (EC 2.4.99.8), encoded by 1624__SBML_DOTYSBML_DOT__peg_._777.
- H2O + LACT <=> D-Glucose + Galactose in the cytosol. Lactose galactohydrolase (EC 3.2.1.108, 3.2.1.23), encoded by 1624__SBML_DOTYSBML_DOT__peg_._799 or 1624__SBML_DOTYSBML_DOT__peg_._799.
- D-Glucose <=> D-Fructose in the cytosol. D-glucose aldose-ketose-isomerase (EC 5.3.1.5), encoded by 1624__SBML_DOTYSBML_DOT__peg_._1904.
- ATP + D-Fructose <=> ADP + H+ + D-fructose-6-phosphate in the cytosol. ATP:D-fructose 6-phosphotransferase (EC 2.7.1.1, 2.7.1.4), encoded by 1624__SBML_DOTYSBML_DOT__peg_._745.
- ITP + D-fructose-6-phosphate <=> H+ + IDP + D-fructose-1,6-bisphosphate in the cytosol. ITP:D-fructose-6-phosphate 1-phosphotransferase (EC 2.7.1.11), encoded by 1624__SBML_DOTYSBML_DOT__peg_._1882 or 1624__SBML_DOTYSBML_DOT__peg_._711.
- UTP + D-fructose-6-phosphate <=> UDP + H+ + D-fructose-1,6-bisphosphate in the cytosol. UTP:D-fructose-6-phosphate 1-phosphotransferase (EC 2.7.1.11), encoded by 1624__SBML_DOTYSBML_DOT__peg_._1882 or 1624__SBML_DOTYSBML_DOT__peg_._711.
- ADP + D-fructose-6-phosphate <=> AMP + 2 H+ + D-fructose-1,6-bisphosphate in the cytosol. ADP:D-fructose-6-phosphate 1-phosphotransferase (EC 2.7.1.146), encoded by 1624__SBML_DOTYSBML_DOT__peg_._1082.
- CTP + D-fructose-6-phosphate <=> H+ + CDP + D-fructose-1,6-bisphosphate in the cytosol. CTP:D-fructose-6-phosphate 1-phosphotransferase (EC 2.7.1.11), encoded by 1624__SBML_DOTYSBML_DOT__peg_._1882 or 1624__SBML_DOTYSBML_DOT__peg_._711.
- NAD + D-mannitol-1-phosphate <=> NADH + H+ + D-fructose-6-phosphate in the cytosol. D-Mannitol-1-phosphate:NAD+ 5-oxidoreductase (EC 1.1.1.17), encoded by 1624__SBML_DOTYSBML_DOT__peg_._1615 or 1624__SBML_DOTYSBML_DOT__peg_._1615.